One subsystem of AGORA2 Shigella flexneri 2a str 301, a genome-scale metabolic model of Shigella flexneri 2a str 301, version 2.01: 23 reactions and 16 genes.

reaction | equation | compartment | EC | gene rule | PMID
Carbamoyl-Phosphate Synthase (Glutamine-Hydrolysing) | 2 ATP + L-glutamine + H2O + Bicarbonate → 2 ADP + Carbamoyl phosphate + L-glutamate + 2 H+ + phosphate | cytosol | 6.3.5.5 | 198214.7.33_4.peg or 198214.7.34_1.peg | -
aspartate carbamoyltransferase | L-aspartate + Carbamoyl phosphate → N-Carbamoyl-L-aspartate + H+ + phosphate | cytosol | 2.1.3.2 | 198214.7.5005_5.peg | -
Dihydroorotase | (S)-dihydroorotate + H2O ⇌ N-Carbamoyl-L-aspartate + H+ | cytosol | 3.5.2.3 | 198214.7.1251_6.peg | -
CTP Synthase (Glutamine) | ATP + L-glutamine + H2O + UTP → ADP + CTP + L-glutamate + 2 H+ + phosphate | cytosol | 6.3.4.2 | 198214.7.3328_19.peg | -
dihydoorotic acid dehydrogenase (quinone8) | (S)-dihydroorotate + Ubiquinone-8 → Orotate + Ubiquinol-8 | cytosol | 1.3.5.2 | 198214.7.1103_12.peg | -
Orotidine-5-phosphate pyrophosphate phosphoribosyltransferase | Orotate + 5-Phospho-alpha-D-ribose 1-diphosphate → Orotidine 5-phosphate + Diphosphate | cytosol | 2.4.2.10 | 198214.7.4344_13.peg | -
Orotidine-5-Phosphate Decarboxylase | H+ + Orotidine 5-phosphate → CO2 + UMP | cytosol | 4.1.1.23 | 198214.7.1507_14.peg | -
dihydroorotic acid (menaquinone-8) | (S)-dihydroorotate + Menaquinone 8 → Menaquinol 8 + Orotate | cytosol | 1.3.5.2 | 198214.7.1103_12.peg | -
Uridine Kinase (ATP:Uridine) | ATP + Uridine → ADP + H+ + UMP | cytosol | 2.7.1.213, 2.7.1.48 | udk [SF2130] | -
cytidine kinase (dCTP:Cytidine) | Cytidine + dCTP → CMP + dCDP + H+ | cytosol | 2.7.1.48 | udk [SF2130] | -
cytidine kinase (dUTP:Cytidine) | Cytidine + dUTP → CMP + dUDP + H+ | cytosol | 2.7.1.48 | udk [SF2130] | -
cytidine kinase (dATP:Cytidine) | Cytidine + dATP → CMP + dADP + H+ | cytosol | 2.7.1.48 | udk [SF2130] | -
cytidine kinase (dGTP:Cytidine) | Cytidine + dGTP → CMP + dGDP + H+ | cytosol | 2.7.1.48 | udk [SF2130] | -
cytidine kinase (dTTP:Cytidine) | Cytidine + dTTP → CMP + dTDP + H+ | cytosol | 2.7.1.48 | udk [SF2130] | -
uridine kinase (GTP:Uridine) | GTP + Uridine → GDP + H+ + UMP | cytosol | 2.7.1.48 | udk [SF2130] | -
uridine kinase (ITP:Uridine) | ITP(3-) + Uridine → H+ + IDP(3-) + UMP | cytosol | 2.7.1.48 | udk [SF2130] | -
uridine kinase (UTP:Uridine) | Uridine + UTP → H+ + UDP + UMP | cytosol | 2.7.1.48 | udk [SF2130] | -
uridine kinase (dCTP:Uridine) | dCTP + Uridine → dCDP + H+ + UMP | cytosol | 2.7.1.48 | udk [SF2130] | -
uridine kinase (dUTP:Uridine) | dUTP + Uridine → dUDP + H+ + UMP | cytosol | 2.7.1.48 | udk [SF2130] | -
uridine kinase (dATP:Uridine) | dATP + Uridine → dADP + H+ + UMP | cytosol | 2.7.1.48 | udk [SF2130] | -
uridine kinase (dGTP:Uridine) | dGTP + Uridine → dGDP + H+ + UMP | cytosol | 2.7.1.48 | udk [SF2130] | -
uridine kinase (dTTP:Uridine) | dTTP + Uridine → dTDP + H+ + UMP | cytosol | 2.7.1.48 | udk [SF2130] | -
yUMP synthetase | alpha-D-Ribose 5-phosphate + uracil ⇌ H2O + Pseudouridine 5-phosphate | cytosol | 4.2.1.70 | (truB [SF3207] and truA [SF2394]) or (unknown gene and rsuA [SF2270] and ymfC [SF1154] and yceC [SF1090] and rluD [SF2653] and yabO [SF0053]) | -

Genes: 198214.7.5005_5.peg, 198214.7.33_4.peg, 198214.7.34_1.peg, 198214.7.3328_19.peg, 198214.7.1103_12.peg, 198214.7.1251_6.peg, 198214.7.1507_14.peg, 198214.7.4344_13.peg, udk, truB, truA, rsuA, ymfC, yceC, rluD, yabO

Subsystem: Pyrimidine synthesis